KBase model GCF_000022565.1: Transport, Inner Membrane
Organism: Acidobacterium capsulatum ATCC 51196
15 reactions and 14 genes.
The model file names no subsystems; reactions are grouped by the subsystem or pathway that their identifiers have in BiGG, VMH, KEGG or MetaCyc, so a group may be only a fragment of its pathway.

1. L-arabinose transport via proton symport (rxn05500_c0)
   H+ [extracellular space] + L-Arabinose [extracellular space] <-> H+ [cytosol] + L-Arabinose [cytosol]
   Genes: ACP_RS12025 and ACP_RS00125 and ACP_RS13285

2. choline transport via ABC system (rxn05159_c0)
   H2O [cytosol] + ATP [cytosol] + Choline [extracellular space] -> ADP [cytosol] + Phosphate [cytosol] + H+ [cytosol] + Choline [cytosol]
   Genes: ACP_RS03020

3. Pantothenate sodium symporter (rxn10180_c0)
   PAN [extracellular space] + Na+ [extracellular space] <-> PAN [cytosol] + Na+ [cytosol]
   Genes: ACP_RS10970

4. D-xylose transport in via proton symport (rxn05671_c0)
   H+ [extracellular space] + Xylose [extracellular space] <-> H+ [cytosol] + Xylose [cytosol]
   Genes: (ACP_RS00125 and ACP_RS12025 and ACP_RS13285) or ACP_RS03790

5. D-glucuronate transport via proton symport, reversible (rxn05574_c0), EC 2.A.1.14.-
   H+ [extracellular space] + Glucuronate [extracellular space] <-> H+ [cytosol] + Glucuronate [cytosol]
   Genes: ACP_RS12785

6. D-galacturonate transport via proton symport, reversible (rxn05673_c0), EC 2.A.1.14.-
   H+ [extracellular space] + D-Galacturonate [extracellular space] <-> H+ [cytosol] + D-Galacturonate [cytosol]
   Genes: ACP_RS12785

7. D-galactose transport in via proton symport (rxn05566_c0)
   H+ [extracellular space] + Galactose [extracellular space] <-> H+ [cytosol] + Galactose [cytosol]
   Genes: ACP_RS12025 and ACP_RS00125 and ACP_RS13285

8. Glycine betaine transport via ABC system (rxn05181_c0), EC 3.A.1.12.-
   H2O [cytosol] + ATP [cytosol] + BET [extracellular space] -> ADP [cytosol] + Phosphate [cytosol] + H+ [cytosol] + BET [cytosol]
   Genes: ACP_RS03025 or ACP_RS03015

9. formate transport in via proton symport (rxn05559_c0)
   Formate [extracellular space] + H+ [extracellular space] <-> Formate [cytosol] + H+ [cytosol]
   Genes: ACP_RS12895

10. nonpolar-amino-acid-transporting ATPase (rxn05165_c0), EC 3.6.3.22
   H2O [cytosol] + ATP [cytosol] + L-Proline [extracellular space] -> ADP [cytosol] + Phosphate [cytosol] + H+ [cytosol] + L-Proline [cytosol]
   Genes: ACP_RS03025 or ACP_RS03015

11. manganese transport in via proton symport (rxn05618_c0), EC 2.A.55.-.-
   Mn2+ [extracellular space] + H+ [extracellular space] -> Mn2+ [cytosol] + H+ [cytosol]
   Genes: ACP_RS14165 and ACP_RS12705

12. Carnitine-ABC transport (rxn05180_c0)
   H2O [cytosol] + ATP [cytosol] + Carnitine [extracellular space] -> ADP [cytosol] + Phosphate [cytosol] + H+ [cytosol] + Carnitine [cytosol]
   Genes: ACP_RS03020

13. monosaccharide-transporting ATPase (rxn05160_c0), EC 3.6.3.17
   H2O [cytosol] + ATP [cytosol] + D-Ribose [extracellular space] -> ADP [cytosol] + Phosphate [cytosol] + H+ [cytosol] + D-Ribose [cytosol]
   Genes: ACP_RS16915

14. L-rhamnose transport via proton symport (rxn05646_c0)
   H+ [extracellular space] + L-Rhamnose [extracellular space] <-> H+ [cytosol] + L-Rhamnose [cytosol]
   Genes: ACP_RS02685

15. D-glucose transport via PEP:Pyr PTS (rxn05226_c0)
   D-Glucose [extracellular space] + Phosphoenolpyruvate [cytosol] -> Pyruvate [cytosol] + D-glucose-6-phosphate [cytosol]

Genes: ACP_RS12025, ACP_RS00125, ACP_RS13285, ACP_RS03020, ACP_RS10970, ACP_RS03790, ACP_RS12785, ACP_RS03025, ACP_RS03015, ACP_RS12895, ACP_RS14165, ACP_RS12705, ACP_RS16915, ACP_RS02685